Fatty acid elongation in Lactobacillus acidophilus (strain 30SC)
Subsystem of Path2Models BMID000000140776, a genome-scale metabolic model of Lactobacillus acidophilus (strain 30SC). It holds 2 reactions and 1 gene.
The model assigns no subsystems; reactions are grouped by the KEGG pathway of their KEGG reaction, so a group may be only a fragment of its pathway. Arrows are two-way because the pipeline did not curate directions.

- CoA + 3-oxohexanoyl-CoA <=> acetyl-CoA(4-) + butanoyl-CoA in the intracellular. butanoyl-CoA:acetyl-CoA C-butanoyltransferase (EC 2.3.1.155, 2.3.1.16, 2.3.1.9), encoded by LAC30SC_03140.
- H2O + palmitoyl-CoA <=> H(+) + palmitate + CoA in the intracellular. Palmitoyl-CoA hydrolase (EC 3.1.2.2, 3.1.2.22), no gene assigned.